AGORA2 Campylobacter coli Z163: Taurine and hypotaurine metabolism
Organism: Campylobacter coli Z163
3 reactions and 5 genes.

1. 3-Sulfoalanine Carboxy-Lyase (LCYSTCBOXL), EC 4.1.1.15, 4.1.1.29
   L-cysteate(1-) + H+ -> CO2 + Taurine  (cytosol)
   Genes: speA or CCO100_RS02690

2. Taurine:2-oxoglutarate aminotransferase (TARNAT)
   2-Oxoglutarate + Taurine <-> L-glutamate + Sulfoacetaldehyde  (cytosol)
   Genes: WP_002785662.1

3. L-arginine:taurine amidinotransferase (TAUAT)
   L-arginine + Taurine <-> Ornithine + Taurocyamine  (cytosol)
   Genes: FOC43_RS06105 or CCO100_RS08000